Generated by homology with MetaCyc database (JunGeng/Microbiota-D3): glycolysis II (from fructose 6-phosphate)
Organism: Streptococcus salivarius
8 reactions and 8 genes.

1. 2,3-bisphosphoglycerate-dependent phosphoglycerate mutase, EC 5.4.2.11
   2-phospho-D-glycerate <=> 3-phospho-D-glycerate  (system)
   Genes: WP_002884137.1

2. phosphoglycerate kinase;3-phosphoglycerate kinase, EC 2.7.2.3
   ATP + 3-phospho-D-glycerate <=> ADP + 3-phospho-D-glyceroyl-phosphate  (system)
   Genes: WP_002884739.1

3. glyceraldehyde-3-phosphate dehydrogenase;NAD-dependent glyceraldehyde-3-phosphate dehydrogenase;NAD+-dependent glyceraldehyde-3-phosphate dehydrogenase;glyceraldehyde 3-phosphate dehydrogenase, EC 1.2.1.12
   D-glyceraldehyde 3-phosphate + NAD+ + phosphate <=> 3-phospho-D-glyceroyl-phosphate + NADH + H+  (system)
   Genes: WP_002884461.1

4. 6-phosphofructokinase;6-phosphofructose kinase, EC 2.7.1.11
   ATP + beta-D-fructofuranose 6-phosphate => ADP + beta-D-fructose 1,6-bisphosphate + H+  (system)
   Genes: WP_038675844.1

5. fructose-bisphosphate aldolase;fructose-1,6-bisphosphate aldolase;D-fructose-1,6-bisphosphate D-glyceraldehyde-3-phosphate-lyase (glycerone-phosphate-forming);fructose bisphosphate aldolase;D-fructose 1,6-bisphosphate aldolase, EC 4.1.2.13
   beta-D-fructose 1,6-bisphosphate <=> glycerone phosphate + D-glyceraldehyde 3-phosphate  (system)
   Genes: WP_038676880.1

6. triose phosphate isomerase;D-glyceraldehyde-3-phosphate aldose-ketose-isomerase;triosephosphate isomerase;triose-phosphate isomerase, EC 5.3.1.1
   D-glyceraldehyde 3-phosphate <=> glycerone phosphate  (system)
   Genes: WP_002885895.1

7. enolase;phosphoglycerate enolase;phosphopyruvate hydratase, EC 4.2.1.11
   2-phospho-D-glycerate <=> phosphoenolpyruvate + H2O  (system)
   Genes: WP_002886048.1

8. pyruvate kinase, EC 2.7.1.40
   ADP + phosphoenolpyruvate + H+ => ATP + pyruvate  (system)
   Genes: WP_002884118.1